NAD metabolism in Escherichia coli O157 H7 str 1125
Subsystem of AGORA2 Escherichia coli O157 H7 str 1125, a genome-scale metabolic model of Escherichia coli O157 H7 str 1125, version 2.01. It holds 18 reactions and 16 genes.

- L-aspartate + H2O + O2 → Hydrogen peroxide + Ammonium + Oxaloacetate in the cytosol. L-aspartate oxidase (EC 1.4.3.16), encoded by ECF_RS06970.
- L-aspartate + Fumarate → H+ + Iminoaspartate + Succinate in the cytosol. L-aspartate oxidase (EC 1.4.3.16), no gene assigned.
- Dihydroxyacetone phosphate + Iminoaspartate → 2 H2O + phosphate + quinolinate(2-) in the cytosol. quinolinate synthase (EC 4.1.99.-), encoded by 997825.3.536.peg.
- 2 H+ + 5-Phospho-alpha-D-ribose 1-diphosphate + quinolinate(2-) → CO2 + Nicotinate D-ribonucleotide + Diphosphate in the cytosol. Nicotinate-Nucleotide Diphosphorylase (Carboxylating) (EC 2.4.2.19), encoded by 997825.3.1045.peg.
- ATP + H+ + Nicotinate D-ribonucleotide → Deamino-NAD+ + Diphosphate in the cytosol. Nicotinate-Nucleotide Adenylyltransferase (EC 2.7.7.1, 2.7.7.18), encoded by 997825.3.645.peg.
- ATP + Deamino-NAD+ + Ammonium → AMP + H+ + NAD+ + Diphosphate in the cytosol. NAD synthase (nh3) (EC 6.3.1.5, 6.3.5.1), encoded by 997825.3.2088.peg.
- 5,6-Dimethylbenzimidazole + Nicotinate D-ribonucleotide → N1-(5-Phospho-alpha-D-ribosyl)-5,6-dimethylbenzimidazole + H+ + Nicotinate in the cytosol. Nicotinate-nucleotide dimethylbenzimidazole phosphoribosyltransferase (EC 2.4.2.21), encoded by ECF_RS23555.
- H+ + Nicotinate + 5-Phospho-alpha-D-ribose 1-diphosphate → Nicotinate D-ribonucleotide + Diphosphate in the cytosol. NAPRTase (EC 2.4.2.11), encoded by ECF_RS02535.
- H2O + Nicotinate D-ribonucleotide → Nicotinate D-ribonucleoside + phosphate in the cytosol. Nicotinate D-Ribonucleotide Phosphohydrolase (EC 3.1.3.-, 3.1.3.5), encoded by ECF_RS21415.
- H+ + Nicotinate + alpha-D-Ribose 1-phosphate ⇌ Nicotinate D-ribonucleoside + phosphate in the cytosol. nucleotide phosphatase (EC 2.4.2.1), encoded by ECF_RS19715.
- L-aspartate + O2 → Hydrogen peroxide + H+ + Iminoaspartate in the cytosol. L-aspartate oxidase (EC 1.4.3.16), encoded by 997825.3.4101.peg.
- ATP + NAD+ → ADP + H+ + NADP+ in the cytosol. NAD Kinase (EC 2.7.1.23), encoded by ECF_RS17065.
- dTTP + NAD+ → dTDP + H+ + NADP+ in the cytosol. NAD kinase (dTTP) (EC 2.7.1.23), encoded by ECF_RS17065.
- ATP + H+ + NMN → NAD+ + Diphosphate in the cytosol. nicotinamide-nucleotide adenylyltransferase (EC 2.7.7.1, 2.7.7.18), encoded by ECF_RS19735.
- ADP + H+ + NMN → ATP + N-Ribosylnicotinamide in the cytosol. NMN phosphatase (EC 3.1.3.2), encoded by ECF_RS19735.
- phosphate + N-Ribosylnicotinamide ⇌ H+ + Nicotinamide + alpha-D-Ribose 1-phosphate in the cytosol. Purine-Nucleoside Phosphorylase (EC 2.4.2.-, 2.4.2.1), encoded by ECF_RS19715.
- H2O + Nicotinamide → Nicotinate + Ammonium in the cytosol. nicotinamidase (EC 3.5.1.19), encoded by ECF_RS15585.
- NAD+ + NADPH ⇌ NADH + NADP+ in the cytosol. NAD(P) transhydrogenase (B-specific) (EC 1.6.1.1), encoded by ECF_RS12385 or ECF_RS16385 or ECF_RS16390.

Genes: ECF_RS06970, 997825.3.4101.peg, ECF_RS17065, 997825.3.2088.peg, ECF_RS02535, ECF_RS19735, ECF_RS15585, 997825.3.645.peg, ECF_RS23555, 997825.3.1045.peg, ECF_RS19715, ECF_RS21415, 997825.3.536.peg, ECF_RS12385, ECF_RS16385, ECF_RS16390